AGORA2 Bifidobacterium longum subsp longum 44B: Glycerophospholipid metabolism
Organism: Bifidobacterium longum subsp longum 44B
128 reactions and 32 genes.

- 1-tetradecanoyl-sn-glycerol 3-phosphate + Tetradecanoyl-CoA (n-C14:0CoA) => CoA + 1,2-ditetradecanoyl-sn-glycerol 3-phosphate in the cytosol. myristoyl-1-acylglycerol-3-phosphate O-acyltransferase (EC 2.3.1.51), encoded by HMPREF1312_RS05560 or HMPREF1312_RS02160 or WP_007055655.1 or WP_007058769.1.
- CTP + H+ + 1,2-ditetradecanoyl-sn-glycerol 3-phosphate => CDP-1,2-ditetradecanoylglycerol + Diphosphate in the cytosol. CDP-diacylglycerol synthetase (n-C14:0) (EC 2.7.7.41), encoded by HMPREF1312_RS01030 or WP_007052757.1.
- CDP-1,2-ditetradecanoylglycerol + Glycerol 3-phosphate => CMP + H+ + Phosphatidylglycerophosphate (ditetradecanoyl, n-C14:0) in the cytosol. Phosphatidylglycerol synthase (n-C14:0) (EC 2.7.8.5), encoded by WP_007052639.1 or HMPREF1312_RS05140 or HMPREF1312_RS06855.
- 1-hexadecanoyl-sn-glycerol 3-phosphate + Palmitoyl-CoA (n-C16:0CoA) => CoA + 1,2-dihexadecanoyl-sn-glycerol 3-phosphate in the cytosol. palmitoyl-1-acylglycerol-3-phosphate O-acyltransferase (EC 2.3.1.51), encoded by HMPREF1312_RS02160 or HMPREF1312_RS05560 or WP_007055655.1 or WP_007058769.1.
- CTP + H+ + 1,2-dihexadecanoyl-sn-glycerol 3-phosphate => CDP-1,2-dihexadecanoylglycerol + Diphosphate in the cytosol. CDP-diacylglycerol synthetase (n-C16:0) (EC 2.7.7.41), encoded by WP_007052757.1 or HMPREF1312_RS01030.
- CDP-1,2-dihexadecanoylglycerol + Glycerol 3-phosphate => CMP + H+ + Phosphatidylglycerophosphate (dihexadecanoyl, n-C16:0) in the cytosol. Phosphatidylglycerol synthase (n-C16:0) (EC 2.7.8.5), encoded by HMPREF1312_RS06855 or WP_007052639.1 or HMPREF1312_RS05140.
- 1-anteisopentadecanoyl-sn-glycerol 3-phosphate (12-methyl-tetradecanoyl, anteiso-C15) + fa4coa,Anteiso-C15:0 CoA Anteisopentadecanoyl-CoA => CoA + H+ + 1,2-dianteisopentadecanoyl-sn-glycerol 3-phosphate (12-methyl-tetradecanoyl, anteiso-C15) in the cytosol. anteisopentadecanoyl-1-acylglycerol-3-phosphate O-acyltransferase (EC 2.3.1.51), encoded by WP_007055655.1 or WP_007058769.1 or HMPREF1312_RS02160 or HMPREF1312_RS05560.
- CTP + H+ + 1,2-dianteisopentadecanoyl-sn-glycerol 3-phosphate (12-methyl-tetradecanoyl, anteiso-C15) => CDP-1,2-dianteisopentadecanoylglycerol (12-methyl-tetradecanoyl, anteiso-C15) + Diphosphate in the cytosol. anteisopentadecanoyl-phosphatidate cytidylyltransferase (EC 2.7.7.41), encoded by HMPREF1312_RS01030 or WP_007052757.1.
- CDP-1,2-dianteisopentadecanoylglycerol (12-methyl-tetradecanoyl, anteiso-C15) + Glycerol 3-phosphate => CMP + H+ + Phosphatidylglycerophosphate (12-methyl-tetradecanoyl, anteiso-C15) in the cytosol. anteisopentadecanoyl-CDPdiacylglycerolsn-glycerol-3-phosphate 3-phosphatidyltransferase (EC 2.7.8.5), encoded by HMPREF1312_RS06855 or HMPREF1312_RS05140 or WP_007052639.1.
- 1-isotetradecanoyl-sn-glycerol 3-phosphate (12-methyl-tridecanoyl, iso-C14) + fa1coa,Iso-C14:0 CoA Isotetradecanoyl-CoA => CoA + H+ + 1,2-diisotetradecanoyl-sn-glycerol 3-phosphate (12-methyl-tridecanoyl, iso-C14) in the cytosol. isotetradecanoyl-1-acylglycerol-3-phosphate O-acyltransferase (EC 2.3.1.51), encoded by WP_007058769.1 or WP_007055655.1 or HMPREF1312_RS05560 or HMPREF1312_RS02160.
- CTP + H+ + 1,2-diisotetradecanoyl-sn-glycerol 3-phosphate (12-methyl-tridecanoyl, iso-C14) => CDP-1,2-diisotetradecanoylglycerol (12-methyl-tridecanoyl, iso-C14) + Diphosphate in the cytosol. isotetradecanoyl-phosphatidate cytidylyltransferase (EC 2.7.7.41), encoded by WP_007052757.1 or HMPREF1312_RS01030.
- CDP-1,2-diisotetradecanoylglycerol (12-methyl-tridecanoyl, iso-C14) + Glycerol 3-phosphate => CMP + H+ + Phosphatidylglycerophosphate (12-methyltridecanoyl, iso-C14) in the cytosol. isotetradecanoyl-CDPdiacylglycerolsn-glycerol-3-phosphate 3-phosphatidyltransferase (EC 2.7.8.5), encoded by HMPREF1312_RS06855 or WP_007052639.1 or HMPREF1312_RS05140.
- 1-isopentadecanoyl-sn-glycerol 3-phosphate (13-methyl-tetradecanoyl, iso-C15) + fa3coa,Iso-C15:0 CoA Isopentadecanoyl-CoA => CoA + H+ + 1,2-diisopentadecanoyl-sn-glycerol 3-phosphate (13-methyl-tetradecanoyl, iso-C15) in the cytosol. isopentadecanoyl-1-acylglycerol-3-phosphate O-acyltransferase (EC 2.3.1.51), encoded by WP_007058769.1 or WP_007055655.1 or HMPREF1312_RS05560 or HMPREF1312_RS02160.
- CTP + H+ + 1,2-diisopentadecanoyl-sn-glycerol 3-phosphate (13-methyl-tetradecanoyl, iso-C15) => CDP-1,2-diisopentadecanoylglycerol (13-methyl-tetradecanoyl, iso-C15) + Diphosphate in the cytosol. isopentadecanoyl-phosphatidate cytidylyltransferase (EC 2.7.7.41), encoded by HMPREF1312_RS01030 or WP_007052757.1.
- CDP-1,2-diisopentadecanoylglycerol (13-methyl-tetradecanoyl, iso-C15) + Glycerol 3-phosphate => CMP + H+ + Phosphatidylglycerophosphate (13-methyltetradecanoyl, iso-C15) in the cytosol. isopentadecanoyl-CDPdiacylglycerolsn-glycerol-3-phosphate 3-phosphatidyltransferase (EC 2.7.8.5), encoded by HMPREF1312_RS06855 or HMPREF1312_RS05140 or WP_007052639.1.
- 1-isohexadecanoyl-sn-glycerol 3-phosphate (14-methyl-pentadecanoyl, iso-C16) + fa6coa,Iso-C16:0 CoA Isohexadecanoyl-CoA => CoA + H+ + 1,2-diisohexadecanoyl-sn-glycerol 3-phosphate (14-methyl-pentadecanoyl, iso-C16) in the cytosol. isohexadecanoyl-1-acylglycerol-3-phosphate O-acyltransferase (EC 2.3.1.51), encoded by WP_007058769.1 or WP_007055655.1 or HMPREF1312_RS02160 or HMPREF1312_RS05560.
- CTP + H+ + 1,2-diisohexadecanoyl-sn-glycerol 3-phosphate (14-methyl-pentadecanoyl, iso-C16) => CDP-1,2-diisohexadecanoylglycerol (14-methyl-pentadecanoyl, iso-C16) + Diphosphate in the cytosol. isohexadecanoyl-phosphatidate cytidylyltransferase (EC 2.7.7.41), encoded by HMPREF1312_RS01030 or WP_007052757.1.
- CDP-1,2-diisohexadecanoylglycerol (14-methyl-pentadecanoyl, iso-C16) + Glycerol 3-phosphate => CMP + H+ + Phosphatidylglycerophosphate (14-methylpentadecanoyl, iso-C16) in the cytosol. isohexadecanoyl-CDPdiacylglycerolsn-glycerol-3-phosphate 3-phosphatidyltransferase (EC 2.7.8.5), encoded by HMPREF1312_RS05140 or WP_007052639.1 or HMPREF1312_RS06855.
- 1-acyl-sn-glycerol 3-phosphate(2-) + Dodecanoyl-ACP (n-C12:0ACP) => acyl carrier protein + 1,2-didodecanoyl-sn-glycerol 3-phosphate in the cytosol. 1-tetradecanoyl-sn-glycerol 3-phosphate O-acyltransferase (n-C12:0) (EC 2.3.1.51), encoded by WP_007055655.1 or WP_007058769.1 or HMPREF1312_RS05560 or HMPREF1312_RS02160.
- CTP + H+ + 1,2-didodecanoyl-sn-glycerol 3-phosphate => CDP-1,2-didodecanoylglycerol + Diphosphate in the cytosol. CDP-diacylglycerol synthetase (n-C12:0) (EC 2.7.7.41), encoded by HMPREF1312_RS01030 or WP_007052757.1.
- CDP-1,2-didodecanoylglycerol + Glycerol 3-phosphate => CMP + H+ + Phosphatidylglycerophosphate (didodecanoyl, n-C12:0) in the cytosol. Phosphatidylglycerol synthase (n-C12:0) (EC 2.7.8.5), encoded by HMPREF1312_RS05140 or WP_007052639.1 or HMPREF1312_RS06855.
- 1-tetradecanoyl-sn-glycerol 3-phosphate + Myristoyl-ACP (n-C14:0ACP) => acyl carrier protein + 1,2-ditetradecanoyl-sn-glycerol 3-phosphate in the cytosol. 1-tetradecanoyl-sn-glycerol 3-phosphate O-acyltransferase (n-C14:0) (EC 2.3.1.51), encoded by WP_007058769.1 or WP_007055655.1 or HMPREF1312_RS02160 or HMPREF1312_RS05560.
- 1-tetradec-7-enoyl-sn-glycerol 3-phosphate + cis-tetradec-7-enoyl-[acyl-carrier protein] (n-C14:1) => acyl carrier protein + 1,2-ditetradec-7-enoyl-sn-glycerol 3-phosphate in the cytosol. 1-tetradec-7-enoyl-sn-glycerol 3-phosphate O-acyltransferase (n-C14:1) (EC 2.3.1.51), encoded by WP_007055655.1 or WP_007058769.1 or HMPREF1312_RS05560 or HMPREF1312_RS02160.
- CTP + H+ + 1,2-ditetradec-7-enoyl-sn-glycerol 3-phosphate => CDP-1,2-ditetradec-7-enoylglycerol + Diphosphate in the cytosol. CDP-diacylglycerol synthetase (n-C14:1) (EC 2.7.7.41), encoded by WP_007052757.1 or HMPREF1312_RS01030.
- CDP-1,2-ditetradec-7-enoylglycerol + Glycerol 3-phosphate => CMP + H+ + Phosphatidylglycerophosphate (ditetradec-7-enoyl, n-C14:1) in the cytosol. Phosphatidylglycerol synthase (n-C14:1) (EC 2.7.8.5), encoded by HMPREF1312_RS06855 or WP_007052639.1 or HMPREF1312_RS05140.
- 1-hexadecanoyl-sn-glycerol 3-phosphate + Palmitoyl-ACP (n-C16:0ACP) => acyl carrier protein + 1,2-dihexadecanoyl-sn-glycerol 3-phosphate in the cytosol. 1-hexadecanoyl-sn-glycerol 3-phosphate O-acyltransferase (n-C16:0) (EC 2.3.1.51), encoded by HMPREF1312_RS02160 or HMPREF1312_RS05560 or WP_007058769.1 or WP_007055655.1.
- 1-hexadec-9-enoyl-sn-glycerol 3-phosphate + cis-hexadec-9-enoyl-[acyl-carrier protein] (n-C16:1) => acyl carrier protein + 1,2-dihexadec-9-enoyl-sn-glycerol 3-phosphate in the cytosol. 1-hexadec-7-enoyl-sn-glycerol 3-phosphate O-acyltransferase (n-C16:1) (EC 2.3.1.51), encoded by HMPREF1312_RS02160 or HMPREF1312_RS05560 or WP_007055655.1 or WP_007058769.1.
- CTP + H+ + 1,2-dihexadec-9-enoyl-sn-glycerol 3-phosphate => CDP-1,2-dihexadec-9-enoylglycerol + Diphosphate in the cytosol. CDP-diacylglycerol synthetase (n-C16:1) (EC 2.7.7.41), encoded by HMPREF1312_RS01030 or WP_007052757.1.
- CDP-1,2-dihexadec-9-enoylglycerol + Glycerol 3-phosphate => CMP + H+ + Phosphatidylglycerophosphate (dihexadec-9-enoyl, n-C16:1) in the cytosol. Phosphatidylglycerol synthase (n-C16:1) (EC 2.7.8.5), encoded by HMPREF1312_RS06855 or HMPREF1312_RS05140 or WP_007052639.1.
- 1-octadec-11-enoyl-sn-glycerol 3-phosphate + cis-octadec-11-enoyl-[acyl-carrier protein] (n-C18:1) => acyl carrier protein + 1,2-dioctadec-11-enoyl-sn-glycerol 3-phosphate in the cytosol. 1-octadec-7-enoyl-sn-glycerol 3-phosphate O-acyltransferase (n-C18:1) (EC 2.3.1.51), encoded by WP_007055655.1 or WP_007058769.1 or HMPREF1312_RS05560 or HMPREF1312_RS02160.
- CTP + H+ + 1,2-dioctadec-11-enoyl-sn-glycerol 3-phosphate => CDP-1,2-dioctadec-11-enoylglycerol + Diphosphate in the cytosol. CDP-diacylglycerol synthetase (n-C18:1) (EC 2.7.7.41), encoded by HMPREF1312_RS01030 or WP_007052757.1.
- CDP-1,2-dioctadec-11-enoylglycerol + Glycerol 3-phosphate => CMP + H+ + Phosphatidylglycerophosphate (dioctadec-11-enoyl, n-C18:1) in the cytosol. Phosphatidylglycerol synthase (n-C18:1) (EC 2.7.8.5), encoded by HMPREF1312_RS06855 or WP_007052639.1 or HMPREF1312_RS05140.
- N-Acyl-L-amino acid + H2O <=> R total + H+ + L-2-Amino acid in the cytosol. N-Acyl-L-amino-acid amidohydrolase, encoded by WP_007058793.1.
- 1,2-Diacyl-sn-glycerol (didodecanoyl, n-C12:0) + ATP => ADP + H+ + 1,2-didodecanoyl-sn-glycerol 3-phosphate in the cytosol. diacylglycerol kinase (n-C12:0) (EC 2.7.1.107), encoded by WP_007051624.1 or WP_007055312.1.
- 1,2-Diacyl-sn-glycerol (ditetradecanoyl, n-C14:0) + ATP => ADP + H+ + 1,2-ditetradecanoyl-sn-glycerol 3-phosphate in the cytosol. diacylglycerol kinase (n-C14:0) (EC 2.7.1.107), encoded by WP_007055312.1 or WP_007051624.1.
- 1,2-Diacyl-sn-glycerol (ditetradec-7-enoyl, n-C14:1) + ATP => ADP + H+ + 1,2-ditetradec-7-enoyl-sn-glycerol 3-phosphate in the cytosol. diacylglycerol kinase (n-C14:1) (EC 2.7.1.107), encoded by WP_007055312.1 or WP_007051624.1.
- 1,2-Diacyl-sn-glycerol (dihexadecanoyl, n-C16:0) + ATP => ADP + H+ + 1,2-dihexadecanoyl-sn-glycerol 3-phosphate in the cytosol. diacylglycerol kinase (n-C16:0) (EC 2.7.1.107), encoded by WP_007051624.1 or WP_007055312.1.
- 1,2-Diacyl-sn-glycerol (dihexadec-9-enoyl, n-C16:1) + ATP => ADP + H+ + 1,2-dihexadec-9-enoyl-sn-glycerol 3-phosphate in the cytosol. diacylglycerol kinase (n-C16:1) (EC 2.7.1.107), encoded by WP_007055312.1 or WP_007051624.1.
- 1,2-Diacyl-sn-glycerol (dioctadecanoyl, n-C18:0) + ATP => ADP + H+ + 1,2-dioctadecanoyl-sn-glycerol 3-phosphate in the cytosol. diacylglycerol kinase (n-C18:0) (EC 2.7.1.107), encoded by WP_007051624.1 or WP_007055312.1.
- CTP + H+ + 1,2-dioctadecanoyl-sn-glycerol 3-phosphate => CDP-1,2-dioctadecanoylglycerol + Diphosphate in the cytosol. CDP-diacylglycerol synthetase (n-C18:0) (EC 2.7.7.41), encoded by HMPREF1312_RS01030 or WP_007052757.1.
- CDP-1,2-dioctadecanoylglycerol + Glycerol 3-phosphate => CMP + H+ + Phosphatidylglycerophosphate (dioctadecanoyl, n-C18:0) in the cytosol. Phosphatidylglycerol synthase (n-C18:0) (EC 2.7.8.5), encoded by HMPREF1312_RS06855 or WP_007052639.1 or HMPREF1312_RS05140.
- H2O + Phosphatidylglycerophosphate (dioctadecanoyl, n-C18:0) => Phosphatidylglycerol (dioctadecanoyl, n-C18:0) + phosphate in the cytosol. phosphatidylglycerol phosphate phosphatase (n-C18:0) (EC 3.1.3.27), no gene assigned.
- 2 Phosphatidylglycerol (dioctadecanoyl, n-C18:0) <=> cardiolipin (tetraoctadecanoyl, n-C18:0) + Glycerol in the cytosol. stearoyl-cardiolipin synthase (EC 2.7.8.-), no gene assigned.
- 2 Phosphatidylglycerol (14-methyl-hexadecanoyl, anteiso-C17) <=> cardiolipin (14-methyl-hexadecanoyl, anteiso-C17) + Glycerol in the cytosol. anteisoheptadecanoyl-cardiolipin synthase (EC 2.7.8.-), no gene assigned.
- 2 Phosphatidylglycerol (15-methyl-hexadecanoyl, iso-C17) <=> cardiolipin (15-methyl-hexadecanoyl, iso-C17) + Glycerol in the cytosol. isoheptadecanoyl-cardiolipin synthase (EC 2.7.8.-), no gene assigned.
- CDP-1,2-dioctadecanoylglycerol + L-serine => CMP + H+ + phosphatidylserine (dioctadecanoyl, n-C18:0) in the cytosol. Phosphatidylserine syntase (n-C18:0) (EC 2.7.8.8), no gene assigned.
- H+ + phosphatidylserine (dioctadecanoyl, n-C18:0) => CO2 + phosphatidylethanolamine (dioctadecanoyl, n-C18:0) in the cytosol. Phosphatidylserine decarboxylase (n-C18:0) (EC 4.1.1.65), no gene assigned.
- 1,2-Diacyl-sn-glycerol (dioctadec-11-enoyl, n-C18:1) + ATP => ADP + H+ + 1,2-dioctadec-11-enoyl-sn-glycerol 3-phosphate in the cytosol. diacylglycerol kinase (n-C18:1) (EC 2.7.1.107), encoded by WP_007051624.1 or WP_007055312.1.
- (2-Aminoethyl)phosphonate + CTP + H+ => CMP-2-aminoethylphosphonate + Diphosphate in the cytosol. Ethanolamine-Phosphate Cytidylyltransferase (EC 2.7.7.14), encoded by HMPREF1312_RS01745.
- Glycerol 1,2-cyclic phosphate + H2O <=> DL-Glyceryl 1-phosphate in the cytosol. Glycerol 1,2-cyclic phosphate 2-glycerophosphohydrolase, encoded by WP_007054177.1.
- sn-Glycero-3-phosphocholine + H2O => Choline + Glycerol 3-phosphate + H+ in the cytosol. Glycerophosphodiester Phosphodiesterase (Glycerophosphocholine) (EC 3.1.4.2, 3.1.4.46), encoded by (HMPREF1312_RS02015 or WP_007053229.1) or WP_007054177.1.
- Choline + NADP+ <=> betaine aldehyde + H+ + NADPH in the cytosol. Choline dehydrogenase (NADP), encoded by HMPREF1312_RS07350 or WP_007058604.1 or HMPREF1312_RS05075 or WP_007056279.1.
- Glycerol 3-phosphate + Octadecanoyl-ACP (n-C18:0ACP) => 1-octadecanoyl-sn-glycerol 3-phosphate + acyl carrier protein in the cytosol. glycerol-3-phosphate acyltransferase (C18:0) (EC 2.3.1.15), no gene assigned.
- 1-octadecanoyl-sn-glycerol 3-phosphate + Stearoyl-CoA (n-C18:0CoA) => CoA + 1,2-dioctadecanoyl-sn-glycerol 3-phosphate in the cytosol. stearoyl-1-acylglycerol-3-phosphate O-acyltransferase (EC 2.3.1.51), encoded by HMPREF1312_RS05560 or HMPREF1312_RS02160 or WP_007055655.1 or WP_007058769.1.
- 1-octadecanoyl-sn-glycerol 3-phosphate + Octadecanoyl-ACP (n-C18:0ACP) => acyl carrier protein + 1,2-dioctadecanoyl-sn-glycerol 3-phosphate in the cytosol. 1-octadecanoyl-sn-glycerol 3-phosphate O-acyltransferase (n-C18:0) (EC 2.3.1.51), encoded by HMPREF1312_RS02160 or HMPREF1312_RS05560 or WP_007055655.1 or WP_007058769.1.
- 1-octadecanoyl-sn-glycerol 3-phosphate + H2O => Glycerol 3-phosphate + H+ + octadecanoate (n-C18:0) in the cytosol. Lysophospholipase L1 (2-acylglycerophosphotidate, n-C18:0) (EC 3.1.1.5), encoded by WP_011068564.1 or HMPREF1312_RS09130.
- fa12coa,Anteiso-C17:0 CoA Anteisoheptadecanoyl-CoA + Glycerol 3-phosphate => 1-anteisoheptadecanoyl-sn-glycerol 3-phosphate (14-methyl-hexadecanoyl, anteiso-C17) + CoA in the cytosol. anteisoheptadecanoyl-glycerol-3-phosphate O-acyltransferase (EC 2.3.1.15), no gene assigned.
- 1-anteisoheptadecanoyl-sn-glycerol 3-phosphate (14-methyl-hexadecanoyl, anteiso-C17) + fa12coa,Anteiso-C17:0 CoA Anteisoheptadecanoyl-CoA => CoA + 1,2-dianteisoheptadecanoyl-sn-glycerol 3-phosphate (14-methyl-hexadecanoyl, anteiso-C17) in the cytosol. anteisoheptadecanoyl-1-acylglycerol-3-phosphate O-acyltransferase (EC 2.3.1.51), encoded by WP_007058769.1 or WP_007055655.1 or HMPREF1312_RS05560 or HMPREF1312_RS02160.
- CTP + H+ + 1,2-dianteisoheptadecanoyl-sn-glycerol 3-phosphate (14-methyl-hexadecanoyl, anteiso-C17) => CDP-1,2-dianteisoheptadecanoylglycerol (14-methyl-hexadecanoyl, anteiso-C17) + Diphosphate in the cytosol. anteisoheptadecanoyl-phosphatidate cytidylyltransferase (EC 2.7.7.41), encoded by WP_007052757.1 or HMPREF1312_RS01030.
- CDP-1,2-dianteisoheptadecanoylglycerol (14-methyl-hexadecanoyl, anteiso-C17) + Glycerol 3-phosphate => CMP + H+ + Phosphatidylglycerophosphate (14-methyl-hexadecanoyl, anteiso-C17) in the cytosol. anteisoheptadecanoyl-CDPdiacylglycerolsn-glycerol-3-phosphate 3-phosphatidyltransferase (EC 2.7.8.5), encoded by HMPREF1312_RS05140 or WP_007052639.1 or HMPREF1312_RS06855.
- H2O + Phosphatidylglycerophosphate (14-methyl-hexadecanoyl, anteiso-C17) => Phosphatidylglycerol (14-methyl-hexadecanoyl, anteiso-C17) + phosphate in the cytosol. anteisoheptadecanoyl-Phosphatidylglycerophosphate phosphohydrolase (EC 3.1.3.27), no gene assigned.
- CDP-1,2-dianteisoheptadecanoylglycerol (14-methyl-hexadecanoyl, anteiso-C17) + L-serine => CMP + H+ + Phosphatidylserine (14-methyl-hexadecanoyl, anteiso-C17) in the cytosol. anteisoheptadecanoyl-CDPdiacylglycerol-serine O-phosphatidyltransferase (EC 2.7.8.8), no gene assigned.
- H+ + Phosphatidylserine (14-methyl-hexadecanoyl, anteiso-C17) => CO2 + Phosphatidylethanolamine (14-methyl-hexadecanoyl, anteiso-C17) in the cytosol. anteisoheptadecanoyl-phosphatidylserine decarboxylase (EC 4.1.1.65), no gene assigned.
- Glycerol 3-phosphate + fa11coa, Iso-C17:0 CoA Isoheptadecanoyl-CoA => 1-isoheptadecanoyl-sn-glycerol 3-phosphate (15-methyl-hexadecanoyl, iso-C17) + CoA in the cytosol. isoheptadecanoyl-glycerol-3-phosphate O-acyltransferase (EC 2.3.1.15), no gene assigned.
- 1-isoheptadecanoyl-sn-glycerol 3-phosphate (15-methyl-hexadecanoyl, iso-C17) + fa11coa, Iso-C17:0 CoA Isoheptadecanoyl-CoA => CoA + 1,2-diisoheptadecanoyl-sn-glycerol 3-phosphate (15-methyl-hexadecanoyl, iso-C17) in the cytosol. isoheptadecanoyl-1-acylglycerol-3-phosphate O-acyltransferase (EC 2.3.1.51), encoded by HMPREF1312_RS02160 or HMPREF1312_RS05560 or WP_007058769.1 or WP_007055655.1.
- CTP + H+ + 1,2-diisoheptadecanoyl-sn-glycerol 3-phosphate (15-methyl-hexadecanoyl, iso-C17) => CDP-1,2-diisoheptadecanoylglycerol (15-methyl-hexadecanoyl, iso-C17) + Diphosphate in the cytosol. isoheptadecanoyl-phosphatidate cytidylyltransferase (EC 2.7.7.41), encoded by HMPREF1312_RS01030 or WP_007052757.1.
- CDP-1,2-diisoheptadecanoylglycerol (15-methyl-hexadecanoyl, iso-C17) + Glycerol 3-phosphate => CMP + H+ + Phosphatidylglycerophosphate (15-methyl-hexadecanoyl, iso-C17) in the cytosol. isoheptadecanoyl-CDPdiacylglycerolsn-glycerol-3-phosphate 3-phosphatidyltransferase (EC 2.7.8.5), encoded by HMPREF1312_RS06855 or WP_007052639.1 or HMPREF1312_RS05140.
- H2O + Phosphatidylglycerophosphate (15-methyl-hexadecanoyl, iso-C17) => Phosphatidylglycerol (15-methyl-hexadecanoyl, iso-C17) + phosphate in the cytosol. isoheptadecanoyl-Phosphatidylglycerophosphate phosphohydrolase (EC 3.1.3.27), no gene assigned.
- CDP-1,2-diisoheptadecanoylglycerol (15-methyl-hexadecanoyl, iso-C17) + L-serine => CMP + H+ + Phosphatidylserine (15-methyl-hexadecanoyl, iso-C17) in the cytosol. isoheptadecanoyl-CDPdiacylglycerol-serine O-phosphatidyltransferase (EC 2.7.8.8), no gene assigned.
- H+ + Phosphatidylserine (15-methyl-hexadecanoyl, iso-C17) => CO2 + Phosphatidylethanolamine (15-methyl-hexadecanoyl, iso-C17) in the cytosol. isoheptadecanoyl-phosphatidylserine decarboxylase (EC 4.1.1.65), no gene assigned.
- CTP + Glycerol 3-phosphate + H+ => CDPglycerol + Diphosphate in the cytosol. glycerol-3-phosphate cytidylyltransferase (EC 2.7.7.39), no gene assigned.
- Glycerol 3-phosphate + NAD+ <=> Dihydroxyacetone phosphate + H+ + NADH in the cytosol. Glycerol-3-Phosphate Dehydrogenase (NAD) (EC 1.1.1.94), encoded by HMPREF1312_RS05565 or HMPREF1312_RS05565.
- Acyl coenzyme A + Dihydroxyacetone phosphate <=> 1-acylglycerone 3-phosphate(2-) + CoA + H+ in the cytosol. Acyl-CoA:glycerone-phosphate O-acyltransferase, encoded by WP_007054763.1 or HMPREF1312_RS04535.
- Glycerol 3-phosphate + NADP+ => Dihydroxyacetone phosphate + H+ + NADPH in the cytosol. glycerol-3-phosphate dehydrogenase (NADP) (EC 1.1.1.94), encoded by HMPREF1312_RS05565 or HMPREF1312_RS05565.
- Glycerophosphodiester + H2O <=> Glycerol 3-phosphate + H+ + alcohol in the cytosol. Glycerophosphodiester glycerophosphohydrolase, encoded by WP_007054177.1.
- 1,2-Dianteisoheptadecanoyl-sn-glycerol + ATP => ADP + H+ + 1,2-dianteisoheptadecanoyl-sn-glycerol 3-phosphate (14-methyl-hexadecanoyl, anteiso-C17) in the cytosol. anteisoheptadecanoyl-Diacylglycerol kinase (EC 2.7.1.107), encoded by WP_007051624.1 or WP_007055312.1.
- 1,2-Dianteisopentadecanoyl-sn-glycerol + ATP => ADP + H+ + 1,2-dianteisopentadecanoyl-sn-glycerol 3-phosphate (12-methyl-tetradecanoyl, anteiso-C15) in the cytosol. anteisopentadecanoyl-Diacylglycerol kinase (EC 2.7.1.107), encoded by WP_007055312.1 or WP_007051624.1.
- 1,2-Diisoheptadecanoyl-sn-glycerol + ATP => ADP + H+ + 1,2-diisoheptadecanoyl-sn-glycerol 3-phosphate (15-methyl-hexadecanoyl, iso-C17) in the cytosol. isoheptadecanoyl-Diacylglycerol kinase (EC 2.7.1.107), encoded by WP_007051624.1 or WP_007055312.1.
- 1,2-Diisohexadecanoyl-sn-glycerol + ATP => ADP + H+ + 1,2-diisohexadecanoyl-sn-glycerol 3-phosphate (14-methyl-pentadecanoyl, iso-C16) in the cytosol. isohexadecanoyl-Diacylglycerol kinase (EC 2.7.1.107), encoded by WP_007051624.1 or WP_007055312.1.
- 1,2-Diisopentadecanoyl-sn-glycerol + ATP => ADP + H+ + 1,2-diisopentadecanoyl-sn-glycerol 3-phosphate (13-methyl-tetradecanoyl, iso-C15) in the cytosol. isopentadecanoyl-Diacylglycerol kinase (EC 2.7.1.107), encoded by WP_007055312.1 or WP_007051624.1.
- 1,2-Diisotetradecanoyl-sn-glycerol + ATP => ADP + H+ + 1,2-diisotetradecanoyl-sn-glycerol 3-phosphate (12-methyl-tridecanoyl, iso-C14) in the cytosol. isotetradecanoyl-Diacylglycerol kinase (EC 2.7.1.107), encoded by WP_007055312.1 or WP_007051624.1.
- 2-Acyl-Sn-Glycero-3-Phosphocholine <=> lysophosphatidylcholine in the cytosol. Lysolecithin 2,3-acylmutase, encoded by WP_007051299.1 or HMPREF1312_RS07770.
- 1-acyl-sn-glycerol 3-phosphate(2-) + H2O => laurate + Glycerol 3-phosphate + H+ in the cytosol. Lysophospholipase L1 (2-acylglycerophosphotidate, n-C12:0) (EC 3.1.1.5), encoded by WP_011068564.1 or HMPREF1312_RS09130.
- 1-tetradecanoyl-sn-glycerol 3-phosphate + H2O => Glycerol 3-phosphate + H+ + tetradecanoate (n-C14:0) in the cytosol. Lysophospholipase L1 (2-acylglycerophosphotidate, n-C14:0) (EC 3.1.1.5), encoded by WP_011068564.1 or HMPREF1312_RS09130.
- 1-tetradec-7-enoyl-sn-glycerol 3-phosphate + H2O => Glycerol 3-phosphate + H+ + tetradecenoate (n-C14:1) in the cytosol. Lysophospholipase L1 (2-acylglycerophosphotidate, n-C14:1) (EC 3.1.1.5), encoded by WP_011068564.1 or HMPREF1312_RS09130.
- 1-hexadecanoyl-sn-glycerol 3-phosphate + H2O => Glycerol 3-phosphate + H+ + Hexadecanoate (n-C16:0) in the cytosol. Lysophospholipase L1 (2-acylglycerophosphotidate, n-C16:0) (EC 3.1.1.5), encoded by WP_011068564.1 or HMPREF1312_RS09130.
- 1-hexadec-9-enoyl-sn-glycerol 3-phosphate + H2O => Glycerol 3-phosphate + H+ + Hexadecenoate (n-C16:1) in the cytosol. Lysophospholipase L1 (2-acylglycerophosphotidate, n-C16:1) (EC 3.1.1.5), encoded by WP_011068564.1 or HMPREF1312_RS09130.
- 1-octadec-11-enoyl-sn-glycerol 3-phosphate + H2O => Glycerol 3-phosphate + H+ + octadecenoate (n-C18:1) in the cytosol. Lysophospholipase L1 (2-acylglycerophosphotidate, n-C18:1) (EC 3.1.1.5), encoded by WP_011068564.1 or HMPREF1312_RS09130.
- 1-Acyl-sn-glycero-3-phosphoethanolamine (n-C12:0) + H2O => laurate + sn-Glycero-3-phosphoethanolamine + H+ in the cytosol. Lysophospholipase L1 (2-acylglycerophosphoethanolamine, n-C12:0) (EC 3.1.1.5), encoded by WP_011068564.1 or HMPREF1312_RS09130.
- sn-Glycero-3-phosphoethanolamine + H2O => Ethanolamine + Glycerol 3-phosphate + H+ in the cytosol. Glycerophosphodiester phosphodiesterase (Glycerophosphoethanolamine) (EC 3.1.4.46), encoded by (WP_007053229.1 or HMPREF1312_RS02015) or WP_007054177.1.
- 1-Acyl-sn-glycero-3-phosphoethanolamine (n-C14:0) + H2O => sn-Glycero-3-phosphoethanolamine + H+ + tetradecanoate (n-C14:0) in the cytosol. Lysophospholipase L1 (2-acylglycerophosphoethanolamine, n-C14:0) (EC 3.1.1.5), encoded by WP_011068564.1 or HMPREF1312_RS09130.
- 1-Acyl-sn-glycero-3-phosphoethanolamine (n-C14:1) + H2O => sn-Glycero-3-phosphoethanolamine + H+ + tetradecenoate (n-C14:1) in the cytosol. Lysophospholipase L1 (2-acylglycerophosphoethanolamine, n-C14:1) (EC 3.1.1.5), encoded by WP_011068564.1 or HMPREF1312_RS09130.
- 1-Acyl-sn-glycero-3-phosphoethanolamine (n-C16:0) + H2O => sn-Glycero-3-phosphoethanolamine + H+ + Hexadecanoate (n-C16:0) in the cytosol. Lysophospholipase L1 (2-acylglycerophosphoethanolamine, n-C16:0) (EC 3.1.1.5), encoded by WP_011068564.1 or HMPREF1312_RS09130.
- 1-Acyl-sn-glycero-3-phosphoethanolamine (n-C16:1) + H2O => sn-Glycero-3-phosphoethanolamine + H+ + Hexadecenoate (n-C16:1) in the cytosol. Lysophospholipase L1 (2-acylglycerophosphoethanolamine, n-C16:1) (EC 3.1.1.5), encoded by WP_011068564.1 or HMPREF1312_RS09130.
- 1-Acyl-sn-glycero-3-phosphoethanolamine (n-C18:0) + H2O => sn-Glycero-3-phosphoethanolamine + H+ + octadecanoate (n-C18:0) in the cytosol. Lysophospholipase L1 (2-acylglycerophosphoethanolamine, n-C18:0) (EC 3.1.1.5), encoded by WP_011068564.1 or HMPREF1312_RS09130.
- 1-Acyl-sn-glycero-3-phosphoethanolamine (n-C18:1) + H2O => sn-Glycero-3-phosphoethanolamine + H+ + octadecenoate (n-C18:1) in the cytosol. Lysophospholipase L1 (2-acylglycerophosphoethanolamine, n-C18:1) (EC 3.1.1.5), encoded by WP_011068564.1 or HMPREF1312_RS09130.
- 1-Acyl-sn-glycero-3-phosphoglycerol (n-C12:0) + H2O => laurate + Glycerophosphoglycerol + H+ in the cytosol. Lysophospholipase L1 (2-acylglycerophosphoglycerol, n-C12:0) (EC 3.1.1.5), encoded by WP_011068564.1 or HMPREF1312_RS09130.
- Glycerophosphoglycerol + H2O => Glycerol 3-phosphate + Glycerol + H+ in the cytosol. Glycerophosphodiester phosphodiesterase (Glycerophosphoglycerol) (EC 3.1.4.46), encoded by WP_007053229.1 or HMPREF1312_RS02015.
- 1-Acyl-sn-glycero-3-phosphoglycerol (n-C14:0) + H2O => Glycerophosphoglycerol + H+ + tetradecanoate (n-C14:0) in the cytosol. Lysophospholipase L1 (2-acylglycerophosphoglycerol, n-C14:0) (EC 3.1.1.5), encoded by WP_011068564.1 or HMPREF1312_RS09130.
- 1-Acyl-sn-glycero-3-phosphoglycerol (n-C14:1) + H2O => Glycerophosphoglycerol + H+ + tetradecenoate (n-C14:1) in the cytosol. Lysophospholipase L1 (2-acylglycerophosphoglycerol, n-C14:1) (EC 3.1.1.5), encoded by WP_011068564.1 or HMPREF1312_RS09130.
- 1-Acyl-sn-glycero-3-phosphoglycerol (n-C16:0) + H2O => Glycerophosphoglycerol + H+ + Hexadecanoate (n-C16:0) in the cytosol. Lysophospholipase L1 (2-acylglycerophosphoglycerol, n-C16:0) (EC 3.1.1.5), encoded by WP_011068564.1 or HMPREF1312_RS09130.
- 1-Acyl-sn-glycero-3-phosphoglycerol (n-C16:1) + H2O => Glycerophosphoglycerol + H+ + Hexadecenoate (n-C16:1) in the cytosol. Lysophospholipase L1 (2-acylglycerophosphoglycerol, n-C16:1) (EC 3.1.1.5), encoded by WP_011068564.1 or HMPREF1312_RS09130.
- 1-Acyl-sn-glycero-3-phosphoglycerol (n-C18:0) + H2O => Glycerophosphoglycerol + H+ + octadecanoate (n-C18:0) in the cytosol. Lysophospholipase L1 (2-acylglycerophosphoglycerol, n-C18:0) (EC 3.1.1.5), encoded by WP_011068564.1 or HMPREF1312_RS09130.
- 1-Acyl-sn-glycero-3-phosphoglycerol (n-C18:1) + H2O => Glycerophosphoglycerol + H+ + octadecenoate (n-C18:1) in the cytosol. Lysophospholipase L1 (2-acylglycerophosphoglycerol, n-C18:1) (EC 3.1.1.5), encoded by WP_011068564.1 or HMPREF1312_RS09130.
- 2-dodecanoyl-sn-glycerol 3-phosphate + H2O => laurate + Glycerol 3-phosphate + 2 H+ in the cytosol. Lysophospholipase L2 (2-acylglycerophosphotidate, n-C12:0) (EC 3.1.1.5), encoded by WP_011068564.1 or HMPREF1312_RS09130.
- 2-tetradecanoyl-sn-glycerol 3-phosphate + H2O => Glycerol 3-phosphate + 2 H+ + tetradecanoate (n-C14:0) in the cytosol. Lysophospholipase L2 (2-acylglycerophosphotidate, n-C14:0) (EC 3.1.1.5), encoded by WP_011068564.1 or HMPREF1312_RS09130.
- 2-tetradec-7-enoyl-sn-glycerol 3-phosphate + H2O => Glycerol 3-phosphate + 2 H+ + tetradecenoate (n-C14:1) in the cytosol. Lysophospholipase L2 (2-acylglycerophosphotidate, n-C14:1) (EC 3.1.1.5), encoded by WP_011068564.1 or HMPREF1312_RS09130.
- 2-hexadecanoyl-sn-glycerol 3-phosphate + H2O => Glycerol 3-phosphate + 2 H+ + Hexadecanoate (n-C16:0) in the cytosol. Lysophospholipase L2 (2-acylglycerophosphotidate, n-C16:0) (EC 3.1.1.5), encoded by WP_011068564.1 or HMPREF1312_RS09130.
- 2-hexadec-9-enoyl-sn-glycerol 3-phosphate + H2O => Glycerol 3-phosphate + 2 H+ + Hexadecenoate (n-C16:1) in the cytosol. Lysophospholipase L2 (2-acylglycerophosphotidate, n-C16:1) (EC 3.1.1.5), encoded by WP_011068564.1 or HMPREF1312_RS09130.
- 2-octadecanoyl-sn-glycerol 3-phosphate + H2O => Glycerol 3-phosphate + 2 H+ + octadecanoate (n-C18:0) in the cytosol. Lysophospholipase L2 (2-acylglycerophosphotidate, n-C18:0) (EC 3.1.1.5), encoded by WP_011068564.1 or HMPREF1312_RS09130.
- 2-octadec-11-enoyl-sn-glycerol 3-phosphate + H2O => Glycerol 3-phosphate + 2 H+ + octadecenoate (n-C18:1) in the cytosol. Lysophospholipase L2 (2-acylglycerophosphotidate, n-C18:1) (EC 3.1.1.5), encoded by WP_011068564.1 or HMPREF1312_RS09130.
- 2-Acyl-sn-glycero-3-phosphoethanolamine (n-C12:0) + H2O => laurate + sn-Glycero-3-phosphoethanolamine + H+ in the cytosol. Lysophospholipase L2 (2-acylglycerophosphoethanolamine, n-C12:0) (EC 3.1.1.5), encoded by WP_011068564.1 or HMPREF1312_RS09130.
- 2-Acyl-sn-glycero-3-phosphoethanolamine (n-C14:0) + H2O => sn-Glycero-3-phosphoethanolamine + H+ + tetradecanoate (n-C14:0) in the cytosol. Lysophospholipase L2 (2-acylglycerophosphoethanolamine, n-C14:0) (EC 3.1.1.5), encoded by WP_011068564.1 or HMPREF1312_RS09130.
- 2-Acyl-sn-glycero-3-phosphoethanolamine (n-C14:1) + H2O => sn-Glycero-3-phosphoethanolamine + H+ + tetradecenoate (n-C14:1) in the cytosol. Lysophospholipase L2 (2-acylglycerophosphoethanolamine, n-C14:1) (EC 3.1.1.5), encoded by WP_011068564.1 or HMPREF1312_RS09130.
- 2-Acyl-sn-glycero-3-phosphoethanolamine (n-C16:0) + H2O => sn-Glycero-3-phosphoethanolamine + H+ + Hexadecanoate (n-C16:0) in the cytosol. Lysophospholipase L2 (2-acylglycerophosphoethanolamine, n-C16:0) (EC 3.1.1.5), encoded by WP_011068564.1 or HMPREF1312_RS09130.
- 2-Acyl-sn-glycero-3-phosphoethanolamine (n-C16:1) + H2O => sn-Glycero-3-phosphoethanolamine + H+ + Hexadecenoate (n-C16:1) in the cytosol. Lysophospholipase L2 (2-acylglycerophosphoethanolamine, n-C16:1) (EC 3.1.1.5), encoded by WP_011068564.1 or HMPREF1312_RS09130.
- 2-Acyl-sn-glycero-3-phosphoethanolamine (n-C18:0) + H2O => sn-Glycero-3-phosphoethanolamine + H+ + octadecanoate (n-C18:0) in the cytosol. Lysophospholipase L2 (2-acylglycerophosphoethanolamine, n-C18:0) (EC 3.1.1.5), encoded by WP_011068564.1 or HMPREF1312_RS09130.
- 2-Acyl-sn-glycero-3-phosphoethanolamine (n-C18:1) + H2O => sn-Glycero-3-phosphoethanolamine + H+ + octadecenoate (n-C18:1) in the cytosol. Lysophospholipase L2 (2-acylglycerophosphoethanolamine, n-C18:1) (EC 3.1.1.5), encoded by WP_011068564.1 or HMPREF1312_RS09130.
- 2-Acyl-sn-glycero-3-phosphoglycerol (n-C12:0) + H2O => laurate + Glycerophosphoglycerol + H+ in the cytosol. Lysophospholipase L2 (2-acylglycerophosphoglycerol, n-C12:0) (EC 3.1.1.5), encoded by WP_011068564.1 or HMPREF1312_RS09130.
- 2-Acyl-sn-glycero-3-phosphoglycerol (n-C14:0) + H2O => Glycerophosphoglycerol + H+ + tetradecanoate (n-C14:0) in the cytosol. Lysophospholipase L2 (2-acylglycerophosphoglycerol, n-C14:0) (EC 3.1.1.5), encoded by WP_011068564.1 or HMPREF1312_RS09130.
- 2-Acyl-sn-glycero-3-phosphoglycerol (n-C14:1) + H2O => Glycerophosphoglycerol + H+ + tetradecenoate (n-C14:1) in the cytosol. Lysophospholipase L2 (2-acylglycerophosphoglycerol, n-C14:1) (EC 3.1.1.5), encoded by WP_011068564.1 or HMPREF1312_RS09130.
- 2-Acyl-sn-glycero-3-phosphoglycerol (n-C16:0) + H2O => Glycerophosphoglycerol + H+ + Hexadecanoate (n-C16:0) in the cytosol. Lysophospholipase L2 (2-acylglycerophosphoglycerol, n-C16:0) (EC 3.1.1.5), encoded by WP_011068564.1 or HMPREF1312_RS09130.
- 2-Acyl-sn-glycero-3-phosphoglycerol (n-C16:1) + H2O => Glycerophosphoglycerol + H+ + Hexadecenoate (n-C16:1) in the cytosol. Lysophospholipase L2 (2-acylglycerophosphoglycerol, n-C16:1) (EC 3.1.1.5), encoded by WP_011068564.1 or HMPREF1312_RS09130.
- 2-Acyl-sn-glycero-3-phosphoglycerol (n-C18:0) + H2O => Glycerophosphoglycerol + H+ + octadecanoate (n-C18:0) in the cytosol. Lysophospholipase L2 (2-acylglycerophosphoglycerol, n-C18:0) (EC 3.1.1.5), encoded by WP_011068564.1 or HMPREF1312_RS09130.
- 2-Acyl-sn-glycero-3-phosphoglycerol (n-C18:1) + H2O => Glycerophosphoglycerol + H+ + octadecenoate (n-C18:1) in the cytosol. Lysophospholipase L2 (2-acylglycerophosphoglycerol, n-C18:1) (EC 3.1.1.5), encoded by WP_011068564.1 or HMPREF1312_RS09130.
- N-methylethanolaminium phosphate(1-) + CTP + H+ <=> CDP-N-methylethanolamine + Diphosphate in the cytosol. CTP:N-methylethanolamine-phosphate cytidylyltransferase, encoded by HMPREF1312_RS09580 or WP_007054792.1 or WP_007055853.1.
- CTP + O-phosphonatoethanaminium(1-) + H+ => CDP-ethanolamine(1-) + Diphosphate in the cytosol. Phosphoethanolamine Cytidyltransferase (EC 2.7.7.14), encoded by HMPREF1312_RS01745.
- 1-alkyl 2-acylglycerol + CDP-ethanolamine(1-) + H+ => 1-alkyl 2-acylglycerol 3-phosphoethanolamine + CMP + H2O in the cytosol. Alkyl Acylglycerol Phosphoethanolamine Transferase, encoded by HMPREF1312_RS07520 or WP_007052547.1.

Genes: HMPREF1312_RS05560, HMPREF1312_RS02160, WP_007055655.1, WP_007058769.1, HMPREF1312_RS07520, WP_007052547.1, WP_007058793.1, HMPREF1312_RS07350, WP_007058604.1, HMPREF1312_RS05075, WP_007056279.1, WP_007051624.1, WP_007055312.1, HMPREF1312_RS01030, WP_007052757.1, HMPREF1312_RS01745, HMPREF1312_RS05565, WP_007054177.1, HMPREF1312_RS02015, WP_007053229.1, WP_007054763.1, HMPREF1312_RS04535, WP_007051299.1, HMPREF1312_RS07770, WP_011068564.1, HMPREF1312_RS09130, HMPREF1312_RS09580, WP_007054792.1, WP_007055853.1, HMPREF1312_RS05140, WP_007052639.1, HMPREF1312_RS06855